AGORA2 Enterococcus faecium EnGen0321: Plant polysaccharide degradation
Organism: Enterococcus faecium EnGen0321
11 reactions and 13 genes.

1. UDP-apiose:apigenin 7-O-beta-D-glucoside 2-O-beta-D-apiofuranosyltransferase
   Apigenin 7-O-beta-D-glucoside + UDP-apiose <-> Apigenin 7-O-[beta-D-apiosyl-(1->2)-beta-D-glucoside] + H+ + UDP  (cytosol)
   Genes: UKM_RS09590

2. arabinotriose arabinosidase, EC 3.2.1.55
   Arabinotriose + 2 H2O -> 3 L-arabinose  (extracellular space)
   Genes: arfA or UKM_RS07360 or E6A31_RS10690 or UKM_RS07385

3. Digalacturonate hydrolase
   Digalacturonate + H2O <-> 2 D-Galacturonate  (cytosol)
   Genes: WP_002296775.1 or UKM_RS10350

4. a-galactosidase (melibiose), EC 3.2.1.22
   H2O + Melibiose -> D-Galactose + D-glucose  (cytosol)
   Genes: UKM_RS15545 or E6A31_RS07485

5. a-galactosidase (stachyose), EC 3.2.1.22
   H2O + Stachyose <-> D-Galactose + Raffinose  (cytosol)
   Genes: UKM_RS15545 or E6A31_RS07485

6. Raffinose galactohydrolase, EC 3.2.1.22
   H2O + Raffinose -> D-Galactose + Sucrose  (cytosol)
   Genes: E6A31_RS07485 or UKM_RS15545

7. sucrose hydrolyzing enzyme, EC 3.2.1.26
   H2O + Sucrose -> D-Fructose + D-glucose  (cytosol)
   Genes: E6A31_RS12080 or UKM_RS11725

8. Beta-2-1 fructan degradation, extracellular, EC 3.2.1.65
   2 H2O + Kestose (2 fru, 1 glc inulin-type fructo-oligosaccharide) -> 2 D-Fructose + D-glucose  (extracellular space)

9. Beta-2-1 fructan degradation, extracellular, EC 3.2.1.65
   4 H2O + Kestopentaose (4 fru, 1 glc inulin-type fructo-oligosaccharide) -> 4 D-Fructose + D-glucose  (extracellular space)

10. Beta-2-1 fructan degradation, extracellular, EC 3.2.1.65
   3 H2O + Kestotetraose (3 fru, 1 glc inulin-type fructo-oligosaccharide) -> 3 D-Fructose + D-glucose  (extracellular space)

11. Vicianin hydrolase
   Benzaldehyde cyanohydrin + Vicianose <-> H2O + (R)-Vicianin  (cytosol)
   Genes: UKM_RS18285 or WP_002303716.1

Genes: UKM_RS09590, arfA, UKM_RS07360, E6A31_RS10690, UKM_RS07385, WP_002296775.1, UKM_RS10350, UKM_RS15545, E6A31_RS07485, E6A31_RS12080, UKM_RS11725, UKM_RS18285, WP_002303716.1